One subsystem of B_wexlerae (DriesClose/Validation-PaRMMoSaHN), a genome-scale metabolic model of an organism or community that the file does not name: 9 reactions and 3 genes.

- 2-Oxoglutarate + L-Tryptophan <=> L-Glutamate + Indolepyruvate in the cytosol. L-Tryptophan:2-oxoglutarate aminotransferase (EC 2.6.1.1, 2.6.1.57, 2.6.1.27), encoded by KMAKEL_08250.
- 2-Oxoglutarate + 5-Hydroxy-L-tryptophan <=> L-Glutamate + 5-Hydroxyindolepyruvate in the cytosol. 5-Hydroxy-L-tryptophan:2-oxoglutarate aminotransferase (EC 2.6.1.1, 2.6.1.57, 2.6.1.27), encoded by KMAKEL_08250.
- NAD + Indolelactate <=> H+ + NADH + Indolepyruvate in the cytosol. Indolelactate:NAD+ oxidoreductase (EC 1.1.1.110, 1.1.1.222), encoded by KMAKEL_00295.
- NAD + PLCT <=> H+ + NADH + Phenylpyruvate in the cytosol. Phenyllactate:NAD+ oxidoreductase (EC 1.1.1.110, 1.1.1.222), encoded by KMAKEL_00295 or KMAKEL_08630.
- NADP + PLCT <=> H+ + NADPH + Phenylpyruvate in the cytosol. Phenyllactate:NADP+ oxidoreductase (EC 1.1.1.110, 1.1.1.222), encoded by KMAKEL_00295 or KMAKEL_08630.
- NAD + HPL <=> H+ + NADH + p-hydroxyphenylpyruvate in the cytosol. 4-hydroxyphenyllactate:NAD+ oxidoreductase (EC 1.1.1.110, 1.1.1.222), encoded by KMAKEL_00295 or KMAKEL_08630.
- NAD + (R)-3-(4-Hydroxyphenyl)lactate <=> H+ + NADH + p-hydroxyphenylpyruvate in the cytosol. (R)-3-(4-hydroxyphenyl)lactate:NAD+ 2-oxidoreductase (EC 1.1.1.110, 1.1.1.222), encoded by KMAKEL_00295.
- NADP + HPL <=> H+ + NADPH + p-hydroxyphenylpyruvate in the cytosol. 4-Hydroxyphenyllactate:NADP+ oxidoreductase (EC 1.1.1.110, 1.1.1.222), encoded by KMAKEL_00295 or KMAKEL_08630.
- NADP + (R)-3-(4-Hydroxyphenyl)lactate <=> H+ + NADPH + p-hydroxyphenylpyruvate in the cytosol. (R)-3-(4-hydroxyphenyl)lactate:NADP+ 2-oxidoreductase (EC 1.1.1.110, 1.1.1.222), encoded by KMAKEL_00295.

Genes: KMAKEL_08250, KMAKEL_00295, KMAKEL_08630

Subsystem: PWY-8017-2